SRR9222082.asm1 (Gibbons-Lab/2021_microbiome_course_data): Other Amino Acid Metabolism
Organism: an organism or community that the file does not name
3 reactions and 2 genes.
The model file names no subsystems; reactions are grouped by the subsystem or pathway that their identifiers have in BiGG, VMH, KEGG or MetaCyc, so a group may be only a fragment of its pathway.

- 4 Acetamidobutanoate + H2O => 4-Aminobutanoate + Acetate in the cytosol. 4 acetamidobutyrate deacetylase (EC 3.5.1.63), no gene assigned.
- Choline + NAD+ => Betaine aldehyde + H+ + NADH in the cytosol. Choline dehydrogenase (EC 1.1.1.1), encoded by k141_17_92.
- D-Alanine + H2O + O2 => Hydrogen peroxide + Ammonium + Pyruvate in the cytosol. D amino acid oxidase (EC 1.4.3.19, 1.4.3.3), encoded by k141_47_182.